KBase model GCF_000767055.1: Fatty acid elongation
Organism: Corynebacterium doosanense CAU 212 = DSM 45436
17 reactions and 10 genes.
The model file names no subsystems; reactions are grouped by the subsystem or pathway that their identifiers have in BiGG, VMH, KEGG or MetaCyc, so a group may be only a fragment of its pathway.

- NAD + (S)-3-Hydroxyhexadecanoyl-CoA <-> NADH + H+ + 3-Oxopalmitoyl-CoA in the cytosol. (S)-3-Hydroxyhexadecanoyl-CoA:NAD+ oxidoreductase (EC 1.1.1.211, 1.1.1.35), encoded by CDOO_RS12470 and CDOO_RS04550 and CDOO_RS04485. KEGG R04737.
- Acetyl-CoA + Myristoyl-CoA <-> CoA + 3-Oxopalmitoyl-CoA in the cytosol. myristoyl-CoA:acetylCoA C-myristoyltransferase (EC 2.3.1.155, 2.3.1.16), encoded by CDOO_RS12245 and CDOO_RS08835 and CDOO_RS10355 and CDOO_RS04555. KEGG R03991.
- Acetyl-CoA + Hexanoyl-CoA <-> CoA + 3-Oxooctanoyl-CoA in the cytosol. Hexanoyl-CoA:acetyl-CoA C-acyltransferase (EC 2.3.1.16), encoded by CDOO_RS04555 and CDOO_RS08835 and CDOO_RS12245 and CDOO_RS10355. KEGG R04747.
- NAD + (S)-Hydroxyoctanoyl-CoA <-> NADH + H+ + 3-Oxooctanoyl-CoA in the cytosol. (S)-Hydroxyoctanoyl-CoA:NAD+ oxidoreductase (EC 1.1.1.211, 1.1.1.35), encoded by CDOO_RS12470 and CDOO_RS04550 and CDOO_RS04485. KEGG R04745.
- (S)-Hydroxydecanoyl-CoA <-> H2O + (2E)-Decenoyl-CoA in the cytosol. (S)-Hydroxydecanoyl-CoA hydro-lyase (EC 4.2.1.17, 4.2.1.74), encoded by CDOO_RS01325 and CDOO_RS07490. KEGG R04744.
- (S)-3-Hydroxydodecanoyl-CoA <-> H2O + (2E)-Dodecenoyl-CoA in the cytosol. (S)-3-Hydroxydodecanoyl-CoA hydro-lyase (EC 4.2.1.17, 4.2.1.74), encoded by CDOO_RS01325 and CDOO_RS07490. KEGG R04170.
- NAD + (S)-3-Hydroxytetradecanoyl-CoA <-> NADH + H+ + 3-Oxotetradecanoyl-CoA in the cytosol. (S)-3-Hydroxytetradecanoyl-CoA:NAD+ oxidoreductase (EC 1.1.1.211, 1.1.1.35), encoded by CDOO_RS12470 and CDOO_RS04550 and CDOO_RS04485. KEGG R04739.
- Acetyl-CoA + Lauroyl-CoA <-> CoA + 3-Oxotetradecanoyl-CoA in the cytosol. Lauroyl-CoA:acetyl-CoA C-acyltransferase (EC 2.3.1.16), encoded by CDOO_RS08835 and CDOO_RS04555 and CDOO_RS12245 and CDOO_RS10355. KEGG R03858.
- (S)-3-Hydroxyhexadecanoyl-CoA <-> H2O + (2E)-Hexadecenoyl-CoA in the cytosol. (S)-3-Hydroxyhexadecanoyl-CoA hydro-lyase (EC 4.2.1.17, 4.2.1.74), encoded by CDOO_RS01325 and CDOO_RS07490. KEGG R04738.
- NAD + (S)-Hydroxydecanoyl-CoA <-> NADH + H+ + 3-Oxodecanoyl-CoA in the cytosol. (S)-Hydroxydecanoyl-CoA:NAD+ oxidoreductase (EC 1.1.1.211, 1.1.1.35), encoded by CDOO_RS12470 and CDOO_RS04550 and CDOO_RS04485. KEGG R04743.
- Acetyl-CoA + Octanoyl-CoA <-> CoA + 3-Oxodecanoyl-CoA in the cytosol. Octanoyl-CoA:acetyl-CoA C-acyltransferase (EC 2.3.1.16), encoded by CDOO_RS12245 and CDOO_RS08835 and CDOO_RS10355 and CDOO_RS04555. KEGG R03778.
- (S)-Hydroxyoctanoyl-CoA <-> H2O + (2E)-Octenoyl-CoA in the cytosol. (S)-Hydroxyoctanoyl-CoA hydro-lyase (EC 4.2.1.17, 4.2.1.74), encoded by CDOO_RS01325 and CDOO_RS07490. KEGG R04746.
- Acetyl-CoA + Decanoyl-CoA <-> CoA + 3-Oxododecanoyl-CoA in the cytosol. Decanoyl-CoA:acetyl-CoA C-acyltransferase (EC 2.3.1.16), encoded by CDOO_RS12245 and CDOO_RS08835 and CDOO_RS10355 and CDOO_RS04555. KEGG R04742.
- NAD + (S)-3-Hydroxydodecanoyl-CoA <-> NADH + H+ + 3-Oxododecanoyl-CoA in the cytosol. (S)-3-Hydroxydodecanoyl-CoA:NAD+ oxidoreductase (EC 1.1.1.211, 1.1.1.35), encoded by CDOO_RS12470 and CDOO_RS04550 and CDOO_RS04485. KEGG R04741.
- NAD + (S)-Hydroxyhexanoyl-CoA <-> NADH + H+ + 3-Oxohexanoyl-CoA in the cytosol. (S)-Hydroxyhexanoyl-CoA:NAD+ oxidoreductase (EC 1.1.1.211, 1.1.1.35), encoded by CDOO_RS12470 and CDOO_RS04550 and CDOO_RS04485. KEGG R04748.
- Acetyl-CoA + Butyryl-CoA <-> CoA + 3-Oxohexanoyl-CoA in the cytosol. butanoyl-CoA:acetyl-CoA C-butanoyltransferase (EC 2.3.1.16, 2.3.1.9), encoded by (CDOO_RS04555 and CDOO_RS08835 and CDOO_RS12245 and CDOO_RS10355) or (CDOO_RS08835 and CDOO_RS11605 and CDOO_RS12245 and CDOO_RS04555). KEGG R01177.
- (S)-3-Hydroxytetradecanoyl-CoA <-> H2O + (2E)-Tetradecenoyl-CoA in the cytosol. (S)-3-Hydroxytetradecanoyl-CoA hydro-lyase (EC 4.2.1.17, 4.2.1.74), encoded by CDOO_RS01325 and CDOO_RS07490. KEGG R04740.